Mycoplasmatales_NWS_MAG_00008__testmultiplegenomes_RAST_fbamodel_SEED_model (TheMEMOLab/SalmonMicrobialGenomeAtlas_SMGA): Glutathione metabolism
Organism: an organism or community that the file does not name
3 reactions and 3 genes.
The model file names no subsystems; reactions are grouped by the subsystem or pathway that their identifiers have in BiGG, VMH, KEGG or MetaCyc, so a group may be only a fragment of its pathway.

reaction | equation | compartment | EC | gene rule | PMID
rxn00650_c0: L cysteinylglycine dipeptidase | H2O + Cys-Gly <-> Glycine + L-Cysteine | cytosol_0 | 3.4.11.1, 3.4.11.2, 3.4.11.23 | Mycoplasmatales_NWS_MAG_00008__testmultiplegenomes.RAST.CDS.755 or Mycoplasmatales_NWS_MAG_00008__testmultiplegenomes.RAST.CDS.1345 | -
rxn00350_c0: glutathione gamma glutamylaminopeptidase | L-Glutamate + Cys-Gly -> GSH + H2O | cytosol_0 | 2.3.2.2, 3.4.19.13 | unknown gene | -
rxn00205_c0: Glutathione:hydrogen-peroxide oxidoreductase | H2O2 + 2 GSH -> 2 H2O + Oxidized glutathione | cytosol_0 | 1.11.1.9 | Mycoplasmatales_NWS_MAG_00008__testmultiplegenomes.RAST.CDS.55 | -